# Metabolic pathways - Desulfitobacterium dichloroeliminans (part 5 of 6)
KEGG pathway ddl01100
Organism: Desulfitobacterium dichloroeliminans (Prokaryotes > Bacteria > Clostridia > Desulfitobacterium)
Genes are placed on KEGG's reference pathway by orthology. The organism may not use every step.

## Further reactions
* Hydroxypyruvate <=> 2-Hydroxy-3-oxopropanoate (R01394, EC 5.3.1.22). Catalysed by hydroxypyruvate isomerase: Desdi_0938.
* Glycine <=> L-Threonine. L-Threonine <=> Glycine + Acetaldehyde (R00751, EC 4.1.2.48). Catalysed by threonine aldolase: Desdi_0857.
* Ammonia <=> Hydroxylamine. Ammonia + NAD+ + H2O <=> Hydroxylamine + NADH + H+ (R00143, EC 1.7.99.1). Catalysed by hydroxylamine reductase: Desdi_3270.
* L-Aspartate <=> D-Aspartate (R00491, EC 5.1.1.13). Catalysed by aspartate racemase: Desdi_0200.
* Acetate <=> Acetyl adenylate. ATP + Acetate <=> Diphosphate + Acetyl adenylate (R00316, EC 6.2.1.1). Catalysed by acetyl-CoA synthetase: Desdi_0481.
* Acetyl adenylate <=> Acetyl-CoA. Acetyl adenylate + CoA <=> AMP + Acetyl-CoA (R00236, EC 6.2.1.1). Catalysed by acetyl-CoA synthetase: Desdi_0481.
* Acetaldehyde <=> Acetate. Acetaldehyde + NAD+ + H2O <=> Acetate + NADH + H+ (R00710, EC 1.2.1.3). Catalysed by aldehyde dehydrogenase (NAD+): Desdi_0680.
* (S)-Lactate <=> (R)-Lactate (R01450, EC 5.1.2.1). Catalysed by lactate racemase: Desdi_0660, Desdi_1493, Desdi_3122.
* Pyruvate <=> (R)-Lactate. (R)-Lactate + Acceptor <=> Pyruvate + Reduced acceptor (R00297, EC 1.1.99.6). Catalysed by D-lactate dehydrogenase: Desdi_2228.
* L-Cysteate <=> 3-Sulfopyruvate. L-Cysteate + 2-Oxoglutarate <=> 3-Sulfopyruvate + L-Glutamate (R02433, EC 2.6.1.1). Catalysed by aspartate aminotransferase: Desdi_1565.
* Pyruvate <=> D-Alanine. D-Alanine + 2-Oxoglutarate <=> Pyruvate + D-Glutamate (R01148, EC 2.6.1.21). Catalysed by D-alanine transaminase: Desdi_3140.
* D-Alanine <=> D-Alanyl-D-alanine. ATP + 2 D-Alanine <=> ADP + Orthophosphate + D-Alanyl-D-alanine (R01150, EC 6.3.2.4). Catalysed by D-alanine-D-alanine ligase: Desdi_1854.
* Pyruvate <=> D-Alanine. D-Amino acid + Pyruvate <=> 2-Oxo acid + D-Alanine (R01344, EC 2.6.1.21). Catalysed by D-alanine transaminase: Desdi_3140.
* L-Cysteine <=> D-Cysteine (R00903, EC 5.1.1.10). Catalysed by amino-acid racemase: Desdi_0820.
* D-Cysteine <=> Pyruvate. D-Cysteine + H2O <=> Hydrogen sulfide + Ammonia + Pyruvate (R01874, EC 4.4.1.15). Catalysed by D-cysteine desulfhydrase: Desdi_0199.
* 3-Sulfinylpyruvate <=> 3-Sulfino-L-alanine. 3-Sulfino-L-alanine + 2-Oxoglutarate <=> 3-Sulfinylpyruvate + L-Glutamate (R02619, EC 2.6.1.1). Catalysed by aspartate aminotransferase: Desdi_1565.
* L-Cysteine + [Enzyme]-cysteine <=> [Enzyme]-S-sulfanylcysteine. [Enzyme]-cysteine + L-Cysteine <=> [Enzyme]-S-sulfanylcysteine + L-Alanine (R07460, EC 2.8.1.7). Catalysed by cysteine desulfurase: Desdi_2492.
* Sulfoacetaldehyde <=> Acetyl phosphate. Sulfoacetaldehyde + Orthophosphate <=> Acetyl phosphate + Sulfite (R05651, EC 2.3.3.15). Catalysed by sulfoacetaldehyde acetyltransferase: Desdi_0271, Desdi_0678.
* Taurine <=> Sulfoacetaldehyde. Taurine + Pyruvate <=> Sulfoacetaldehyde + L-Alanine (R05652, EC 2.6.1.77). Catalysed by taurine-pyruvate aminotransferase: Desdi_0270.
* Mercaptopyruvate <=> L-Cysteine. L-Cysteine + 2-Oxoglutarate <=> Mercaptopyruvate + Glutamate (R00896, EC 2.6.1.1). Catalysed by aspartate aminotransferase: Desdi_1565.
* Phosphoenolpyruvate <=> Pyruvate. Nucleoside triphosphate + Pyruvate <=> NDP + Phosphoenolpyruvate (R02320, EC 2.7.1.40). Catalysed by pyruvate kinase: Desdi_1884.
* Oxaloacetate <=> L-Aspartate. L-Aspartate + H2O + Oxygen <=> Oxaloacetate + Ammonia + Hydrogen peroxide (R00357, EC 1.4.3.16). Catalysed by L-aspartate oxidase: Desdi_0089.
* Oxaloacetate <=> Pyruvate. Oxaloacetate + 2 Sodium cation <=> Pyruvate + CO2 + 2 Sodium cation (R12212, EC 7.2.4.2). Catalysed by oxaloacetate decarboxylase (Na+ extruding) subunit alpha: Desdi_2433.
* L-Threonine <=> L-Threonine O-3-phosphate. L-Threonine + ATP <=> L-Threonine O-3-phosphate + ADP (R06531, EC 2.7.1.177). Catalysed by L-threonine kinase: Desdi_1031.
* L-Threonine O-3-phosphate <=> D-1-Aminopropan-2-ol O-phosphate. L-Threonine O-3-phosphate <=> D-1-Aminopropan-2-ol O-phosphate + CO2 (R06530, EC 4.1.1.81). Catalysed by threonine-phosphate decarboxylase: Desdi_1032.
* Glyoxylate <=> Glycolate. Glycolate + NAD+ <=> Glyoxylate + NADH + H+ (R00717, EC 1.1.1.26). Catalysed by glyoxylate reductase: Desdi_1941.
* 2-Oxoglutarate <=> Succinyl-CoA. 2-Oxoglutarate + CoA + NAD+ <=> Succinyl-CoA + CO2 + NADH + H+ (R08549, EC 1.2.1.105). Catalysed by dihydrolipoyl dehydrogenase: Desdi_2817.
* L-Glutamine <=> D-Glutamine (R00579, EC 5.1.1.10). Catalysed by amino-acid racemase: Desdi_0820.
* 5'-Methylthioadenosine <=> 5'-S-Methyl-5'-thioinosine. 5'-Methylthioadenosine + H2O <=> 5'-S-Methyl-5'-thioinosine + Ammonia (R09660, EC 3.5.4.31). Catalysed by 5-methylthioadenosine/S-adenosylhomocysteine deaminase: Desdi_2652.
* 5'-S-Methyl-5'-thioinosine <=> S-Methyl-5-thio-D-ribose 1-phosphate. 5'-S-Methyl-5'-thioinosine + Orthophosphate <=> Hypoxanthine + S-Methyl-5-thio-D-ribose 1-phosphate (R09668, EC 2.4.2.44). Catalysed by 5'-methylthioinosine phosphorylase: Desdi_2655.
* 4-Hydroxybutanoic acid <=> 4-Hydroxybutyryl-CoA. 4-Hydroxybutanoic acid + Acetyl-CoA <=> 4-Hydroxybutyryl-CoA + Acetate (R05336, EC 2.8.3.-). Catalysed by 4-hydroxybutyrate CoA-transferase: Desdi_2709.
* 2-Methylpropanoyl-CoA <=> 2-Methylprop-2-enoyl-CoA. 2-Methylpropanoyl-CoA + Acceptor <=> 2-Methylprop-2-enoyl-CoA + Reduced acceptor (R02661, EC 1.3.8.1). Catalysed by butyryl-CoA dehydrogenase: Desdi_1983.
* (S)-Methylmalonate semialdehyde <=> Methylmalonate. (S)-Methylmalonate semialdehyde + NAD+ + H2O <=> Methylmalonate + NADH + H+ (R03869, EC 1.2.1.3). Catalysed by aldehyde dehydrogenase (NAD+): Desdi_0680.
* D-Phenylalanine <=> Phenylpyruvate. D-Phenylalanine + 2-Oxoglutarate <=> Phenylpyruvate + D-Glutamate (R01582, EC 2.6.1.21). Catalysed by D-alanine transaminase: Desdi_3140.
* Itaconate <=> Itaconyl-CoA. ATP + Itaconate + CoA <=> ADP + Orthophosphate + Itaconyl-CoA (R02404, EC 6.2.1.5). Catalysed by succinyl-CoA synthetase alpha subunit: Desdi_2156; succinyl-CoA synthetase beta subunit: Desdi_2158.
* 6-Deoxy-5-ketofructose 1-phosphate <=> 2-Amino-3,7-dideoxy-D-threo-hept-6-ulosonic acid. L-Aspartate 4-semialdehyde + 6-Deoxy-5-ketofructose 1-phosphate <=> 2-Amino-3,7-dideoxy-D-threo-hept-6-ulosonic acid + Hydroxypyruvaldehyde phosphate (R08568, EC 2.2.1.10). Catalysed by fructose-bisphosphate aldolase / 2-amino-3,7-dideoxy-D-threo-hept-6-ulosonate synthase: Desdi_3051.
* D-Fructose 6-phosphate <=> D-Fructose 1,6-bisphosphate. Diphosphate + D-Fructose 6-phosphate <=> Orthophosphate + D-Fructose 1,6-bisphosphate (R00764, EC 2.7.1.90). Catalysed by ATP-dependent phosphofructokinase / diphosphate-dependent phosphofructokinase: Desdi_1637.
* GTP <=> Guanosine 3'-diphosphate 5'-triphosphate. ATP + GTP <=> AMP + Guanosine 3'-diphosphate 5'-triphosphate (R00429, EC 2.7.6.5). Catalysed by GTP diphosphokinase / guanosine-3',5'-bis(diphosphate) 3'-diphosphatase: Desdi_2509.
* Guanosine 3',5'-bis(diphosphate) <=> GDP. Guanosine 3',5'-bis(diphosphate) + H2O <=> GDP + Diphosphate (R00336, EC 3.1.7.2). Catalysed by GTP diphosphokinase / guanosine-3',5'-bis(diphosphate) 3'-diphosphatase: Desdi_2509.
* GDP <=> GTP. GTP + Pyruvate <=> GDP + Phosphoenolpyruvate (R00430, EC 2.7.1.40). Catalysed by pyruvate kinase: Desdi_1884.
* Guanine <=> GMP. GMP + Diphosphate <=> Guanine + 5-Phospho-alpha-D-ribose 1-diphosphate (R01229, EC 2.4.2.22, 2.4.2.8). Catalysed by hypoxanthine phosphoribosyltransferase: Desdi_1195; xanthine phosphoribosyltransferase: Desdi_1827.
* Xanthine <=> Xanthosine 5'-phosphate. Xanthosine 5'-phosphate + Diphosphate <=> Xanthine + 5-Phospho-alpha-D-ribose 1-diphosphate (R02142, EC 2.4.2.22, 2.4.2.8). Catalysed by hypoxanthine phosphoribosyltransferase: Desdi_1195; xanthine phosphoribosyltransferase: Desdi_1827.
* Xanthosine 5'-phosphate <=> Xanthosine. Xanthosine 5'-phosphate + H2O <=> Xanthosine + Orthophosphate (R02719, EC 3.1.3.5). Catalysed by 5'/3'-nucleotidase: Desdi_2054.
* Xanthosine <=> Xanthine. Xanthosine + Orthophosphate <=> Xanthine + alpha-D-Ribose 1-phosphate (R02297, EC 2.4.2.1). Catalysed by purine-nucleoside phosphorylase: Desdi_2393.
* dGTP <=> dGMP. dGTP + H2O <=> dGMP + Diphosphate (R01855, EC 3.6.1.-). Catalysed by XTP/dITP diphosphohydrolase: Desdi_3097.
* dGTP <=> Deoxyguanosine. dGTP + H2O <=> Deoxyguanosine + Triphosphate (R01856, EC 3.1.5.1). Catalysed by dGTPase: Desdi_2935.
* Deoxyguanosine <=> dGMP. dGMP + H2O <=> Deoxyguanosine + Orthophosphate (R01968, EC 3.1.3.5). Catalysed by 5'/3'-nucleotidase: Desdi_2054.
* Deoxyguanosine <=> Guanine. Deoxyguanosine + Orthophosphate <=> Guanine + 2-Deoxy-D-ribose 1-phosphate (R01969, EC 2.4.2.1). Catalysed by purine-nucleoside phosphorylase: Desdi_2393.
* Folinic acid <=> 5,10-Methenyltetrahydrofolate. ATP + Folinic acid + H+ <=> ADP + Orthophosphate + 5,10-Methenyltetrahydrofolate (R02301, EC 6.3.3.2). Catalysed by 5-formyltetrahydrofolate cyclo-ligase: Desdi_1181.
* Tetrahydrofolate <=> 10-Formyltetrahydrofolate. L-Methionyl-tRNA + 10-Formyltetrahydrofolate <=> Tetrahydrofolate + N-Formylmethionyl-tRNA (R03940, EC 2.1.2.9). Catalysed by methionyl-tRNA formyltransferase: Desdi_2738.
* Tetrahydrofolate <=> 5,10-Methenyltetrahydrofolate. 5'-Phosphoribosylglycinamide + 5,10-Methenyltetrahydrofolate + H2O <=> 5'-Phosphoribosyl-N-formylglycinamide + Tetrahydrofolate (R04326, EC 2.1.2.2). Catalysed by phosphoribosylglycinamide formyltransferase 1: Desdi_1223.
* L-Methionine <=> Methanethiol. O-Acetyl-L-homoserine + Methanethiol <=> L-Methionine + Acetate (R00651, EC 2.5.1.49). Catalysed by O-acetylhomoserine (thiol)-lyase: Desdi_0925.
* Hydrogen sulfide <=> Thiosulfate. Thiosulfate + Menaquinol <=> Sulfite + Hydrogen sulfide + Menaquinone (R10149, EC 1.8.5.5). Catalysed by thiosulfate reductase / polysulfide reductase chain A: Desdi_1252, Desdi_2963.
* P1,P4-Bis(5'-adenosyl)tetraphosphate <=> ADP. P1,P4-Bis(5'-adenosyl)tetraphosphate + H2O <=> 2 ADP (R00125, EC 3.6.1.41). Catalysed by bis(5'-nucleosyl)-tetraphosphatase (symmetrical): Desdi_3027.
* Adenosine <=> Adenine. Adenosine + Orthophosphate <=> Adenine + alpha-D-Ribose 1-phosphate (R01561, EC 2.4.2.1). Catalysed by purine-nucleoside phosphorylase: Desdi_2393; purine-nucleoside/S-methyl-5'-thioadenosine phosphorylase / adenosine deaminase: Desdi_2795.
* AMP <=> Adenine. AMP + Diphosphate <=> Adenine + 5-Phospho-alpha-D-ribose 1-diphosphate (R00190, EC 2.4.2.7). Catalysed by adenine phosphoribosyltransferase: Desdi_2510.
* dATP <=> dADP. dATP + Pyruvate <=> dADP + Phosphoenolpyruvate (R01138, EC 2.7.1.40). Catalysed by pyruvate kinase: Desdi_1884.
* dADP <=> dAMP. ATP + dAMP <=> ADP + dADP (R01547, EC 2.7.4.3). Catalysed by adenylate kinase: Desdi_0456, Desdi_0817.
* dAMP <=> Deoxyadenosine. dAMP + H2O <=> Deoxyadenosine + Orthophosphate (R02088, EC 3.1.3.5). Catalysed by 5'/3'-nucleotidase: Desdi_2054.
* Deoxyadenosine <=> Adenine. Deoxyadenosine + Orthophosphate <=> Adenine + 2-Deoxy-D-ribose 1-phosphate (R02557, EC 2.4.2.1). Catalysed by purine-nucleoside phosphorylase: Desdi_2393.
* Dimethyl sulfide <=> Dimethyl sulfoxide. Dimethyl sulfide + Menaquinone + H2O <=> Dimethyl sulfoxide + Menaquinol (R09501, EC 1.8.5.3). Catalysed by dimethyl sulfoxide reductase iron-sulfur subunit: Desdi_0327, Desdi_2937, Desdi_3362; dimethyl sulfoxide reductase membrane subunit: Desdi_0328, Desdi_2936, Desdi_3361; anaerobic dimethyl sulfoxide reductase subunit A: Desdi_0326, Desdi_2938, Desdi_3363.
* Cob(I)yrinate a,c diamide <=> Adenosyl cobyrinate a,c diamide. Cob(I)yrinate a,c diamide + ATP <=> Adenosyl cobyrinate a,c diamide + Triphosphate (R05220, EC 2.5.1.17). Catalysed by cob(I)alamin adenosyltransferase: Desdi_1030, Desdi_2083.
* 1-(5'-Phosphoribosyl)-5-amino-4-imidazolecarboxamide <=> 5-Amino-4-imidazolecarboxyamide. 1-(5'-Phosphoribosyl)-5-amino-4-imidazolecarboxamide + Diphosphate <=> 5-Amino-4-imidazolecarboxyamide + 5-Phospho-alpha-D-ribose 1-diphosphate (R04378, EC 2.4.2.7). Catalysed by adenine phosphoribosyltransferase: Desdi_2510.
* Hypoxanthine <=> Deoxyinosine. Deoxyinosine + Orthophosphate <=> Hypoxanthine + 2-Deoxy-D-ribose 1-phosphate (R02748, EC 2.4.2.1). Catalysed by purine-nucleoside phosphorylase: Desdi_2393.
* IMP <=> Hypoxanthine. IMP + Diphosphate <=> Hypoxanthine + 5-Phospho-alpha-D-ribose 1-diphosphate (R01132, EC 2.4.2.8). Catalysed by hypoxanthine phosphoribosyltransferase: Desdi_1195.
* Dimethylallyl diphosphate <=> tRNA containing 6-isopentenyladenosine. Dimethylallyl diphosphate + tRNA adenine <=> Diphosphate + tRNA containing 6-isopentenyladenosine (R01122, EC 2.5.1.75). Catalysed by tRNA dimethylallyltransferase: Desdi_1861.
* 2-Oxobutanoate <=> Propanoyl-CoA. 2 Oxidized ferredoxin + 2-Oxobutanoate + CoA <=> 2 Reduced ferredoxin + Propanoyl-CoA + CO2 + 2 H+ (R01199, EC 1.2.7.1). Catalysed by pyruvate ferredoxin oxidoreductase alpha subunit: Desdi_1803; pyruvate ferredoxin oxidoreductase beta subunit: Desdi_1804; pyruvate ferredoxin oxidoreductase delta subunit: Desdi_1802; pyruvate ferredoxin oxidoreductase gamma subunit: Desdi_1805.
* D-Fructose 1-phosphate <=> Glycerone phosphate. D-Fructose 1-phosphate <=> Glycerone phosphate + D-Glyceraldehyde (R02568, EC 4.1.2.13). Catalysed by fructose-bisphosphate aldolase, class II: Desdi_3462; fructose-bisphosphate aldolase / 2-amino-3,7-dideoxy-D-threo-hept-6-ulosonate synthase: Desdi_3051.
* beta-D-Glucose <=> beta-D-Glucose 6-phosphate. ATP + beta-D-Glucose <=> ADP + beta-D-Glucose 6-phosphate (R01600, EC 2.7.1.2). Catalysed by glucokinase: Desdi_2207.
* CTP <=> CMP. CTP + H2O <=> CMP + Diphosphate (R00515, EC 3.6.1.-). Catalysed by nucleoside triphosphate pyrophosphatase: Desdi_3066.
* CMP <=> Cytidine. CMP + H2O <=> Cytidine + Orthophosphate (R00511, EC 3.1.3.5). Catalysed by 5'/3'-nucleotidase: Desdi_2054.
* Cytidine <=> Uridine. Cytidine + H2O <=> Uridine + Ammonia (R01878, EC 3.5.4.5). Catalysed by cytidine deaminase: Desdi_2990.
* Cytidine <=> Cytosine. Cytidine + Orthophosphate <=> Cytosine + alpha-D-Ribose 1-phosphate (R02296, EC 2.4.2.2). Catalysed by pyrimidine-nucleoside phosphorylase: Desdi_2392.
* CMP <=> Cytidine. ATP + Cytidine <=> ADP + CMP (R00513, EC 2.7.1.48). Catalysed by uridine kinase: Desdi_2129.
* CMP <=> Cytidine. UTP + Cytidine <=> UDP + CMP (R00516). Catalysed by uridine kinase: Desdi_2129.
* CMP <=> Cytidine. GTP + Cytidine <=> GDP + CMP (R00517, EC 2.7.1.48). Catalysed by uridine kinase: Desdi_2129.
* CMP <=> Cytidine. dATP + Cytidine <=> dADP + CMP (R01548). Catalysed by uridine kinase: Desdi_2129.
* CMP <=> Cytidine. dGTP + Cytidine <=> dGDP + CMP (R02091). Catalysed by uridine kinase: Desdi_2129.
* CMP <=> Cytidine. dCTP + Cytidine <=> dCDP + CMP (R02371). Catalysed by uridine kinase: Desdi_2129.
* CMP <=> Cytidine. dUTP + Cytidine <=> dUDP + CMP (R02372). Catalysed by uridine kinase: Desdi_2129.
* CDP <=> CMP. ATP + CMP <=> ADP + CDP (R00512, EC 2.7.4.25). Catalysed by CMP/dCMP kinase: Desdi_2342.
* dUDP <=> dUMP. ATP + dUMP <=> ADP + dUDP (R02098, EC 2.7.4.9). Catalysed by dTMP kinase: Desdi_2094.
* dUMP <=> dCMP. dCMP + H2O <=> dUMP + Ammonia (R01663, EC 3.5.4.12). Catalysed by dCMP deaminase: Desdi_3448.
* D-Lysine <=> 6-Amino-2-oxohexanoate. D-Lysine + 2-Oxo acid <=> 6-Amino-2-oxohexanoate + D-Amino acid (R02851, EC 2.6.1.21). Catalysed by D-alanine transaminase: Desdi_3140.
* L-Serine <=> D-Serine (R00589, EC 5.1.1.10). Catalysed by amino-acid racemase: Desdi_0820.
* L-Serine <=> Dehydroalanine. L-Serine <=> Dehydroalanine + H2O (R00590, EC 4.3.1.17). Catalysed by L-serine dehydratase: Desdi_2721, Desdi_2722.
* L-Serine <=> 5,10-Methylenetetrahydromethanopterin. L-Serine + 5,6,7,8-Tetrahydromethanopterin <=> 5,10-Methylenetetrahydromethanopterin + Glycine + H2O (R09099, EC 2.1.2.1). Catalysed by glycine hydroxymethyltransferase: Desdi_3450.
* D-Glycerate <=> 2-Hydroxy-3-oxopropanoate. D-Glycerate + NAD+ <=> 2-Hydroxy-3-oxopropanoate + NADH + H+ (R01745, EC 1.1.1.60). Catalysed by 2-hydroxy-3-oxopropionate reductase: Desdi_0937.
* D-Glycerate <=> 2-Hydroxy-3-oxopropanoate. D-Glycerate + NADP+ <=> 2-Hydroxy-3-oxopropanoate + NADPH + H+ (R01747, EC 1.1.1.60). Catalysed by 2-hydroxy-3-oxopropionate reductase: Desdi_0937.
* Chitobiose <=> N-Acetyl-D-glucosamine. Chitobiose + H2O <=> 2 N-Acetyl-D-glucosamine (R00022, EC 3.2.1.52). Catalysed by beta-N-acetylhexosaminidase: Desdi_0879.
* Uroporphyrinogen I <=> Coproporphyrinogen I. Uroporphyrinogen I <=> Coproporphyrinogen I + 4 CO2 (R04972, EC 4.1.1.37). Catalysed by uroporphyrinogen decarboxylase: Desdi_0154, Desdi_2549.
* Hydroxyproline <=> L-1-Pyrroline-3-hydroxy-5-carboxylate. Hydroxyproline + NAD+ <=> L-1-Pyrroline-3-hydroxy-5-carboxylate + NADH + H+ (R03291, EC 1.5.1.2). Catalysed by pyrroline-5-carboxylate reductase: Desdi_1625.
* Hydroxyproline <=> L-1-Pyrroline-3-hydroxy-5-carboxylate. Hydroxyproline + NADP+ <=> L-1-Pyrroline-3-hydroxy-5-carboxylate + NADPH + H+ (R03293, EC 1.5.1.2). Catalysed by pyrroline-5-carboxylate reductase: Desdi_1625.
* alpha-D-Ribose 1-phosphate <=> D-Ribose 5-phosphate (R01057, EC 5.4.2.2, 5.4.2.7). Catalysed by phosphoglucomutase: Desdi_1936; phosphopentomutase: Desdi_2394.
* UMP <=> UTP. UTP + H2O <=> UMP + Diphosphate (R00662, EC 3.6.1.-). Catalysed by nucleoside triphosphate pyrophosphatase: Desdi_3066.
* UMP <=> Uridine. UMP + H2O <=> Uridine + Orthophosphate (R00963, EC 3.1.3.5). Catalysed by 5'/3'-nucleotidase: Desdi_2054.
* UMP <=> Uracil. UMP + Diphosphate <=> Uracil + 5-Phospho-alpha-D-ribose 1-diphosphate (R00966, EC 2.4.2.9). Catalysed by uracil phosphoribosyltransferase: Desdi_3449; pyrimidine operon attenuation protein / uracil phosphoribosyltransferase: Desdi_2771.
* UMP <=> Uridine. UTP + Uridine <=> UDP + UMP (R00967). Catalysed by uridine kinase: Desdi_2129.
* UMP <=> Uridine. GTP + Uridine <=> GDP + UMP (R00968, EC 2.7.1.48). Catalysed by uridine kinase: Desdi_2129.
* UMP <=> Uridine. ITP + Uridine <=> IDP + UMP (R00970). Catalysed by uridine kinase: Desdi_2129.
* UMP <=> Uridine. dGTP + Uridine <=> dGDP + UMP (R01880). Catalysed by uridine kinase: Desdi_2129.
* UMP <=> Uridine. dTTP + Uridine <=> dTDP + UMP (R02097). Catalysed by uridine kinase: Desdi_2129.
* UMP <=> Uridine. dCTP + Uridine <=> dCDP + UMP (R02327). Catalysed by uridine kinase: Desdi_2129.
* UMP <=> Uridine. dUTP + Uridine <=> dUDP + UMP (R02332). Catalysed by uridine kinase: Desdi_2129.
* Thiamin diphosphate <=> Thiamin monophosphate. Thiamin diphosphate + H2O <=> Thiamin monophosphate + Orthophosphate (R00615, EC 3.6.1.-). Catalysed by ribosome biogenesis GTPase / thiamine phosphate phosphatase: Desdi_1468, Desdi_1990, Desdi_2729.
* Thiamin diphosphate <=> Thiamin triphosphate. Thiamin diphosphate + ADP <=> Thiamin triphosphate + AMP (R11319, EC 2.7.4.3). Catalysed by adenylate kinase: Desdi_0456, Desdi_0817.
* 2-Polyprenyl-6-methoxy-1,4-benzoquinone <=> 2-Polyprenyl-3-methyl-6-methoxy-1,4-benzoquinone. 2-Polyprenyl-6-methoxy-1,4-benzoquinone + S-Adenosyl-L-methionine <=> 2-Polyprenyl-3-methyl-6-methoxy-1,4-benzoquinone + S-Adenosyl-L-homocysteine (R08774). Catalysed by demethylmenaquinone methyltransferase / 2-methoxy-6-polyprenyl-1,4-benzoquinol methylase: Desdi_2141.
* Links Ubiquinol and Ubiquinone. 2 Ubiquinol + Oxygen + 4 H+ <=> 2 Ubiquinone + 2 H2O + 4 H+ (R11325, EC 7.1.1.7). Catalysed by cytochrome bd ubiquinol oxidase subunit I: Desdi_1033; cytochrome bd ubiquinol oxidase subunit II: Desdi_1034.
* meso-2,6-Diaminoheptanedioate <=> UDP-N-acetylmuramoyl-L-alanyl-gamma-D-glutamyl-meso-2,6-diaminopimelate. ATP + UDP-N-acetylmuramoyl-L-alanyl-D-glutamate + meso-2,6-Diaminoheptanedioate <=> ADP + Orthophosphate + UDP-N-acetylmuramoyl-L-alanyl-gamma-D-glutamyl-meso-2,6-diaminopimelate (R02788, EC 6.3.2.13). Catalysed by UDP-N-acetylmuramoyl-L-alanyl-D-glutamate--2,6-diaminopimelate ligase: Desdi_2811.
* UDP-N-acetylmuramoyl-L-alanyl-gamma-D-glutamyl-meso-2,6-diaminopimelate <=> UDP-N-acetylmuramoyl-L-alanyl-D-glutamyl-6-carboxy-L-lysyl-D-alanyl-D-alanine. ATP + UDP-N-acetylmuramoyl-L-alanyl-gamma-D-glutamyl-meso-2,6-diaminopimelate + D-Alanyl-D-alanine <=> ADP + Orthophosphate + UDP-N-acetylmuramoyl-L-alanyl-D-glutamyl-6-carboxy-L-lysyl-D-alanyl-D-alanine (R04617, EC 6.3.2.10). Catalysed by UDP-N-acetylmuramoyl-tripeptide--D-alanyl-D-alanine ligase: Desdi_2810.
* UDP-N-acetylmuramoyl-L-alanyl-D-glutamyl-6-carboxy-L-lysyl-D-alanyl-D-alanine <=> Undecaprenyl-diphospho-N-acetylmuramoyl-L-alanyl-D-glutamyl-meso-2,6-diaminopimeloyl-D-alanyl-D-alanine. UDP-N-acetylmuramoyl-L-alanyl-D-glutamyl-6-carboxy-L-lysyl-D-alanyl-D-alanine + di-trans,poly-cis-Undecaprenyl phosphate <=> UMP + Undecaprenyl-diphospho-N-acetylmuramoyl-L-alanyl-D-glutamyl-meso-2,6-diaminopimeloyl-D-alanyl-D-alanine (R05630, EC 2.7.8.13). Catalysed by phospho-N-acetylmuramoyl-pentapeptide-transferase: Desdi_2809.
* Undecaprenyl-diphospho-N-acetylmuramoyl-L-alanyl-D-glutamyl-meso-2,6-diaminopimeloyl-D-alanyl-D-alanine <=> Undecaprenyl-diphospho-N-acetylmuramoyl-(N-acetylglucosamine)-L-alanyl-D-glutamyl-meso-2,6-diaminopimeloyl-D-alanyl-D-alanine. Undecaprenyl-diphospho-N-acetylmuramoyl-L-alanyl-D-glutamyl-meso-2,6-diaminopimeloyl-D-alanyl-D-alanine + UDP-N-acetyl-alpha-D-glucosamine <=> Undecaprenyl-diphospho-N-acetylmuramoyl-(N-acetylglucosamine)-L-alanyl-D-glutamyl-meso-2,6-diaminopimeloyl-D-alanyl-D-alanine + UDP (R05032, EC 2.4.1.227). Catalysed by UDP-N-acetylglucosamine--N-acetylmuramyl-(pentapeptide) pyrophosphoryl-undecaprenol N-acetylglucosamine transferase: Desdi_2806.
* D-Glucuronolactone <=> D-Glucarate. D-Glucuronolactone + NAD+ + 2 H2O <=> D-Glucarate + NADH + H+ (R02957, EC 1.2.1.3). Catalysed by aldehyde dehydrogenase (NAD+): Desdi_0680.
* Indole-3-acetaldehyde <=> Indole-3-acetate. Indole-3-acetaldehyde + NAD+ + H2O <=> Indole-3-acetate + NADH + H+ (R02678, EC 1.2.1.3). Catalysed by aldehyde dehydrogenase (NAD+): Desdi_0680.
* 3-Hydroxyanthranilate <=> Cinnavalininate. 2 3-Hydroxyanthranilate + 4 Oxygen <=> Cinnavalininate + 2 Superoxide + 2 Hydrogen peroxide + 2 H+ (R02670, EC 1.11.1.6). Catalysed by catalase: Desdi_0992.
* Nicotinate D-ribonucleotide <=> Nicotinate. Nicotinate D-ribonucleotide + Diphosphate + ADP + Orthophosphate <=> Nicotinate + 5-Phospho-alpha-D-ribose 1-diphosphate + ATP + H2O + H+ (R01724, EC 6.3.4.21). Catalysed by nicotinate phosphoribosyltransferase: Desdi_0583.
* Nicotinate D-ribonucleotide <=> Nicotinate D-ribonucleoside. Nicotinate D-ribonucleotide + H2O <=> Nicotinate D-ribonucleoside + Orthophosphate (R03346, EC 3.1.3.5). Catalysed by 5'/3'-nucleotidase: Desdi_2054.
* Nicotinate D-ribonucleoside <=> Nicotinate. Nicotinate D-ribonucleoside + Orthophosphate <=> Nicotinate + alpha-D-Ribose 1-phosphate + H+ (R02295, EC 2.4.2.1). Catalysed by purine-nucleoside phosphorylase: Desdi_2393.
* NAD+ <=> NADP+. ATP + NAD+ <=> ADP + NADP+ (R00104, EC 2.7.1.23). Catalysed by NAD+ kinase: Desdi_2414.
* NAD+ <=> NADP+. NADPH + NAD+ + H+ <=> NADP+ + NADH + H+ (R13176, EC 7.1.1.1). Catalysed by proton-translocating NAD(P)+ transhydrogenase subunit alpha: Desdi_0266, Desdi_0267; proton-translocating NAD(P)+ transhydrogenase subunit beta: Desdi_0268.
* dGDP <=> dGTP. dGTP + Pyruvate <=> dGDP + Phosphoenolpyruvate (R01858, EC 2.7.1.40). Catalysed by pyruvate kinase: Desdi_1884.
* dGDP <=> dGMP. ATP + dGMP <=> ADP + dGDP (R02090, EC 2.7.4.8). Catalysed by guanylate kinase: Desdi_2748.
* dCDP <=> dCMP. ATP + dCMP <=> ADP + dCDP (R01665, EC 2.7.4.25). Catalysed by CMP/dCMP kinase: Desdi_2342.
* L-Alanine <=> Pyruvate. L-Alanine + NAD+ + H2O <=> Pyruvate + Ammonia + NADH + H+ (R00396, EC 1.4.1.1). Catalysed by alanine dehydrogenase: Desdi_3158.
* L-Alanine <=> D-Alanine (R00401, EC 5.1.1.1). Catalysed by alanine racemase: Desdi_1062, Desdi_3465.
* Formate <=> CO2. Formate + NAD+ <=> H+ + CO2 + NADH (R00519, EC 1.17.1.9). Catalysed by formate dehydrogenase major subunit: Desdi_2985; formate dehydrogenase iron-sulfur subunit: Desdi_2984, Desdi_3103; formate dehydrogenase subunit gamma: Desdi_2983, Desdi_3104.
* L-Arginine <=> D-Arginine (R00567, EC 5.1.1.10). Catalysed by amino-acid racemase: Desdi_0820.
* D-Arginine <=> 5-Guanidino-2-oxopentanoate. D-Arginine + 2-Oxo acid <=> 5-Guanidino-2-oxopentanoate + D-Amino acid (R02924, EC 2.6.1.21). Catalysed by D-alanine transaminase: Desdi_3140.
* Indole <=> L-Tryptophan. L-Serine + Indole <=> L-Tryptophan + H2O (R00674, EC 4.2.1.20). Catalysed by tryptophan synthase beta chain: Desdi_0300.
* Pyridoxamine phosphate <=> Pyridoxamine. ATP + Pyridoxamine <=> ADP + Pyridoxamine phosphate (R02493, EC 2.7.1.35). Catalysed by pyridoxine kinase: Desdi_1800.
* O-Phospho-L-serine <=> L-Cysteine. O-Phospho-L-serine + Hydrogen sulfide <=> L-Cysteine + Orthophosphate (R07274, EC 2.5.1.47). Catalysed by cysteine synthase: Desdi_0928, Desdi_1096.
* Androstenedione <=> Androsta-1,4-diene-3,17-dione. Androstenedione + Acceptor <=> Androsta-1,4-diene-3,17-dione + Reduced acceptor (R09884, EC 1.3.99.4). Catalysed by 3-oxosteroid 1-dehydrogenase: Desdi_0568, Desdi_1520, Desdi_1643.
* Thymine <=> Thymidine. Thymidine + Orthophosphate <=> Thymine + 2-Deoxy-D-ribose 1-phosphate (R01570, EC 2.4.2.2). Catalysed by pyrimidine-nucleoside phosphorylase: Desdi_2392.
* Thymidine <=> dTMP. ATP + Thymidine <=> ADP + dTMP (R01567, EC 2.7.1.21). Catalysed by thymidine kinase: Desdi_3333.
* dTTP <=> dTMP. dTTP + H2O <=> dTMP + Diphosphate (R11323, EC 3.6.1.-). Catalysed by nucleoside triphosphate pyrophosphatase: Desdi_3066.
* Thymidine <=> dTMP. dTMP + H2O <=> Thymidine + Orthophosphate (R01569, EC 3.1.3.5). Catalysed by 5'/3'-nucleotidase: Desdi_2054.
* 3-Hydroxypimeloyl-CoA <=> 3-Oxopimeloyl-CoA. 3-Hydroxypimeloyl-CoA + NAD+ <=> 3-Oxopimeloyl-CoA + NADH + H+ (R05305, EC 1.1.1.35). Catalysed by 3-hydroxyacyl-CoA dehydrogenase: Desdi_0729, Desdi_3264.
* 3-Oxopimeloyl-CoA <=> Glutaryl-CoA. 3-Oxopimeloyl-CoA + CoA <=> Glutaryl-CoA + Acetyl-CoA (R05586, EC 2.3.1.16). Catalysed by acetyl-CoA acyltransferase: Desdi_0730, Desdi_3263.
* Biotin <=> Biotinyl-5'-AMP. ATP + Biotin <=> Diphosphate + Biotinyl-5'-AMP (R01074, EC 6.3.4.15). Catalysed by BirA family transcriptional regulator, biotin operon repressor / biotin---[acetyl-CoA-carboxylase] ligase: Desdi_0091.
* Biotinyl-5'-AMP <=> Holo-[carboxylase]. Biotinyl-5'-AMP + Apo-[carboxylase] <=> AMP + Holo-[carboxylase] (R05145, EC 6.3.4.15). Catalysed by BirA family transcriptional regulator, biotin operon repressor / biotin---[acetyl-CoA-carboxylase] ligase: Desdi_0091.
* (S)-Ureidoglycine <=> (S)-Ureidoglycolate. (S)-Ureidoglycine + H2O <=> (S)-Ureidoglycolate + Ammonia (R05554, EC 3.5.3.26). Catalysed by (S)-ureidoglycine aminohydrolase: Desdi_0946.
* (S)-Ureidoglycolate <=> Urea. (S)-Ureidoglycolate <=> Glyoxylate + Urea (R00776, EC 4.3.2.3). Catalysed by ureidoglycolate lyase: Desdi_0945.
* HCO3- <=> CO2. HCO3- + H+ <=> CO2 + H2O (R10092, EC 4.2.1.1). Catalysed by carbonic anhydrase: Desdi_1818; carbonic anhydrase: Desdi_1064.
* S-Adenosyl-L-homocysteine <=> S-Inosyl-L-homocysteine. S-Adenosyl-L-homocysteine + H2O <=> S-Inosyl-L-homocysteine + Ammonia (R00193, EC 3.5.4.28). Catalysed by 5-methylthioadenosine/S-adenosylhomocysteine deaminase: Desdi_2652.
* (2R)-3-Sulfolactate <=> Pyruvate. (2R)-3-Sulfolactate <=> Pyruvate + HSO3- (R07633, EC 4.4.1.24). Catalysed by (2R)-sulfolactate sulfo-lyase subunit alpha: Desdi_3121, Desdi_3124; (2R)-sulfolactate sulfo-lyase subunit beta: Desdi_3120, Desdi_3123.
* Reduced FMN <=> FMN. Reduced FMN + NADP+ <=> FMN + NADPH + H+ (R05706, EC 1.5.1.38). Catalysed by FMN reductase (NADPH): Desdi_0700.
* S-(Hydroxymethyl)glutathione <=> S-Formylglutathione. S-(Hydroxymethyl)glutathione + NAD+ <=> S-Formylglutathione + NADH + H+ (R06983, EC 1.1.1.284). Catalysed by S-(hydroxymethyl)glutathione dehydrogenase / alcohol dehydrogenase: Desdi_2924.
* Methylamine <=> N-Methyl-L-glutamate. Methylamine + L-Glutamate <=> Ammonia + N-Methyl-L-glutamate (R01586, EC 2.1.1.21). Catalysed by methylamine---glutamate N-methyltransferase subunit C: Desdi_1046, Desdi_3076.
* Molybdoenzyme molybdenum cofactor <=> Guanylyl molybdenum cofactor. Molybdoenzyme molybdenum cofactor + GTP <=> Guanylyl molybdenum cofactor + Diphosphate (R11581, EC 2.7.7.77). Catalysed by molybdenum cofactor guanylyltransferase: Desdi_1185.
* Molybdoenzyme molybdenum cofactor <=> Cytidylyl molybdenum cofactor. Molybdoenzyme molybdenum cofactor + CTP <=> Cytidylyl molybdenum cofactor + Diphosphate (R11582, EC 2.7.7.76). Catalysed by molybdenum cofactor cytidylyltransferase: Desdi_3277.
